One subsystem of SRR9206025.asm1 (Gibbons-Lab/2021_microbiome_course_data), a genome-scale metabolic model of an organism or community that the file does not name: 48 reactions and 13 genes.
The model file names no subsystems; reactions are grouped by the subsystem or pathway that their identifiers have in BiGG, VMH, KEGG or MetaCyc, so a group may be only a fragment of its pathway.

1. 3R 3 Hydroxypentanoyl CoA reductase
   3-Hydroxypentoyl-CoA + Nicotinamide adenine dinucleotide phosphate → 3 Oxopentanoyl CoA + H+ + Nicotinamide adenine dinucleotide phosphate - reduced  (cytosol)

2. 3 Oxopentanoyl CoA thiolase
   3 Oxopentanoyl CoA + Coenzyme A → Acetyl-CoA + Propanoyl-CoA  (cytosol)

3. Fatty acid synthase  n C80   lumped reaction, EC 2.3.1.85
   Acetyl-CoA + 8 H+ + 3 Malonyl CoA + 6 Nicotinamide adenine dinucleotide phosphate - reduced → 3 CO2 + 4 Coenzyme A + 2 H2O + 6 Nicotinamide adenine dinucleotide phosphate + Octanoate (n-C8:0)  (cytosol)
   Genes: k141_50_17

4. Fatty acid synthase  n C100, EC 2.3.1.85
   3 H+ + Malonyl CoA + 2 Nicotinamide adenine dinucleotide phosphate - reduced + Octanoate (n-C8:0) → CO2 + Coenzyme A + Decanoate (n-C10:0) + H2O + 2 Nicotinamide adenine dinucleotide phosphate  (cytosol)
   Genes: k141_50_17

5. Fatty acid synthase  n C120, EC 2.3.1.85
   Decanoate (n-C10:0) + 3 H+ + Malonyl CoA + 2 Nicotinamide adenine dinucleotide phosphate - reduced → CO2 + Coenzyme A + Dodecanoate (n-C12:0) + H2O + 2 Nicotinamide adenine dinucleotide phosphate  (cytosol)
   Genes: k141_50_17

6. Fatty acid synthase  n C140, EC 2.3.1.85
   Dodecanoate (n-C12:0) + 3 H+ + Malonyl CoA + 2 Nicotinamide adenine dinucleotide phosphate - reduced → CO2 + Coenzyme A + H2O + 2 Nicotinamide adenine dinucleotide phosphate + Tetradecanoate (n-C14:0)  (cytosol)
   Genes: k141_112_4 or k141_50_17

7. Fatty acid synthase  n C160, EC 2.3.1.85
   3 H+ + Malonyl CoA + 2 Nicotinamide adenine dinucleotide phosphate - reduced + Tetradecanoate (n-C14:0) → CO2 + Coenzyme A + H2O + Hexadecanoate (n-C16:0) + 2 Nicotinamide adenine dinucleotide phosphate  (cytosol)
   Genes: k141_50_17

8. Fatty acid synthase  n C180, EC 2.3.1.85
   3 H+ + Hexadecanoate (n-C16:0) + Malonyl CoA + 2 Nicotinamide adenine dinucleotide phosphate - reduced → CO2 + Coenzyme A + H2O + 2 Nicotinamide adenine dinucleotide phosphate + Octadecanoate (n-C18:0)  (cytosol)
   Genes: k141_50_17

9. Fatty acid oxidation (octadecanoate)
   ATP + 9 Coenzyme A + 8 Flavin adenine dinucleotide oxidized + 8 H2O + 8 Nicotinamide adenine dinucleotide + Octadecanoate (n-C18:0) → 9 Acetyl-CoA + AMP + 8 Flavin adenine dinucleotide reduced + 8 H+ + 8 Nicotinamide adenine dinucleotide - reduced + Diphosphate  (cytosol)

10. Fatty acid synthase  n C181
   4 H+ + Hexadecanoate (n-C16:0) + Malonyl CoA + 3 Nicotinamide adenine dinucleotide phosphate - reduced + O2 → CO2 + Coenzyme A + 3 H2O + 3 Nicotinamide adenine dinucleotide phosphate + Octadecenoate (n-C18:1)  (cytosol)
   Genes: k141_50_17

11. Fatty acid synthase  n C161
   4 H+ + Malonyl CoA + 3 Nicotinamide adenine dinucleotide phosphate - reduced + O2 + Tetradecanoate (n-C14:0) → CO2 + Coenzyme A + 3 H2O + Hexadecenoate (n-C16:1) + 3 Nicotinamide adenine dinucleotide phosphate  (cytosol)
   Genes: k141_50_17

12. FAO11
   ATP + 8 Coenzyme A + 6 Flavin adenine dinucleotide oxidized + 7 H2O + Hexadecenoate (n-C16:1) + 7 Nicotinamide adenine dinucleotide → 8 Acetyl-CoA + AMP + 6 Flavin adenine dinucleotide reduced + 7 H+ + 7 Nicotinamide adenine dinucleotide - reduced + Diphosphate  (cytosol)

13. Long-Chain-Fatty-Acid Coenzyme A Ligase
   ATP + Coenzyme A + Dodecanoate (n-C12:0) → AMP + Dodecanoyl-CoA (n-C12:0CoA) + Diphosphate  (cytosol)
   Genes: k141_40_178 or k141_6_41 or k141_85_235 or k141_92_52

14. 3 hydroxyacyl CoA dehydratase  3 hydroxy  4Z  decenyl CoA
   3 Hydroxy 4Z decenoyl CoA ⇌ 2 trans 4 cis decadienoyl CoA + H2O  (cytosol)
   Genes: k141_115_58

15. Linoleoyl-CoA hydrolase (18:2(9Z,12Z)), EC 3.1.2.2
   H2O + Linoleic coenzyme A → Coenzyme A + H+ + Linoleic acid (all cis C18:2) n-6  (cytosol)

16. Fatty acid  CoA ligase  tetradecenoate, EC 6.2.1.3
   ATP + Coenzyme A + Tetradecenoate (n-C14:1) → AMP + Diphosphate + Tetradecenoyl-CoA (n-C14:1CoA)  (cytosol)
   Genes: k141_27_77 or k141_40_178 or k141_6_41 or k141_85_235 or k141_92_52

17. Fatty acid  CoA ligase  hexanoate
   ATP + Coenzyme A + Hexanoate (n-C6:0) → AMP + Hexanoyl-CoA (n-C6:0CoA) + Diphosphate  (cytosol)
   Genes: k141_6_41

18. Fatty acid  CoA ligase  Phenyl decanoate transport via vectoral Co A coupling
   ATP [cytosol] + Coenzyme A [cytosol] + H+ [periplasm] + 10 Phenyldecanoic acid [periplasm] → AMP [cytosol] + H+ [cytosol] + Phenyl Decanoyl CoA Phe C100CoA [cytosol] + Diphosphate [cytosol]
   Genes: k141_6_41 or k141_85_29

19. Acyl CoA dehydrogenase  Phenyldecanoyl CoA
   Flavin adenine dinucleotide oxidized + Phenyl Decanoyl CoA Phe C100CoA + 2 H+ ⇌ Flavin adenine dinucleotide reduced + Phenyl deca 2 enoyl CoA  (cytosol)
   Genes: k141_104_33

20. 3 hydroxyacyl CoA dehydratase  3 hydroxyphenyldecanoyl CoA
   H2O + Phenyl deca 2 enoyl CoA ⇌ 3 Hydroxyphenyldecanoyl CoA  (cytosol)
   Genes: k141_115_58

21. 3 hydroxyacyl CoA dehydrogenase  3 oxophenydecanoyl CoA
   3 Hydroxyphenyldecanoyl CoA + Nicotinamide adenine dinucleotide → 3 Oxophenyldecanoyl CoA + H+ + Nicotinamide adenine dinucleotide - reduced  (cytosol)

22. Acetyl CoA C acyltransferase  3 oxophenyldecanoyl CoA
   3 Oxophenyldecanoyl CoA + Coenzyme A → Acetyl-CoA + Phenyl Octanoyl CoA Phe C80CoA  (cytosol)

23. Acyl CoA dehydrogenase  Phenyloctanoyl CoA
   Flavin adenine dinucleotide oxidized + Phenyl Octanoyl CoA Phe C80CoA + 2 H+ ⇌ Flavin adenine dinucleotide reduced + Phenyl octa 2 enoyl CoA  (cytosol)
   Genes: k141_104_33

24. Fatty acid  CoA ligase  Phenyl pentanoate transport via vectoral Co A coupling
   ATP [cytosol] + Coenzyme A [cytosol] + H+ [periplasm] + 5 phenylvaleric acid [periplasm] → AMP [cytosol] + H+ [cytosol] + Diphosphate [cytosol] + Phenyl Pentanoyl CoA Phe C50CoA [cytosol]
   Genes: k141_6_41 or k141_85_29

25. Acyl CoA dehydrogenase  Phenylpentanoyl CoA
   Flavin adenine dinucleotide oxidized + Phenyl Pentanoyl CoA Phe C50CoA + 2 H+ ⇌ Flavin adenine dinucleotide reduced + Phenyl pent 2 enoyl CoA  (cytosol)
   Genes: k141_104_33

26. 3 hydroxyacyl CoA dehydratase  3 hydroxyphenylpentanoyl CoA
   H2O + Phenyl pent 2 enoyl CoA ⇌ 3 Hydroxyphenylpentanoyl CoA  (cytosol)
   Genes: k141_115_58

27. 3 hydroxyacyl CoA dehydrogenase  3 oxophenypentanoyl CoA
   3 Hydroxyphenylpentanoyl CoA + Nicotinamide adenine dinucleotide → 3 Oxophenylpentanoyl CoA + H+ + Nicotinamide adenine dinucleotide - reduced  (cytosol)

28. Fatty acid  CoA ligase  Phenyl hexanoate transport via vectoral Co A coupling
   ATP [cytosol] + Coenzyme A [cytosol] + H+ [periplasm] + 6 Phenylhexanoic acid [periplasm] → AMP [cytosol] + H+ [cytosol] + Phenyl Hexanoyl CoA Phe C160CoA [cytosol] + Diphosphate [cytosol]
   Genes: k141_6_41 or k141_85_29

29. Acyl CoA dehydrogenase  Phenylhexanoyl CoA
   Flavin adenine dinucleotide oxidized + Phenyl Hexanoyl CoA Phe C160CoA + 2 H+ ⇌ Flavin adenine dinucleotide reduced + Phenyl hexa 2 enoyl CoA  (cytosol)
   Genes: k141_104_33

30. Fatty acid  CoA ligase  Phenyl heptanoate transport via vectoral Co A coupling
   ATP [cytosol] + Coenzyme A [cytosol] + H+ [periplasm] + 7 Phenylheptanoic acid [periplasm] → AMP [cytosol] + H+ [cytosol] + Phenyl Heptanoyl CoA Phe C70CoA [cytosol] + Diphosphate [cytosol]
   Genes: k141_6_41 or k141_85_29

31. Acyl CoA dehydrogenase  Phenylheptanoyl CoA
   Flavin adenine dinucleotide oxidized + Phenyl Heptanoyl CoA Phe C70CoA + 2 H+ ⇌ Flavin adenine dinucleotide reduced + Phenyl hepta 2 enoyl CoA  (cytosol)
   Genes: k141_104_33

32. Fatty acid  CoA ligase  Phenyl octanoate transport via vectoral Co A coupling
   ATP [cytosol] + Coenzyme A [cytosol] + H+ [periplasm] + 8 Phenyloctanoic acid [periplasm] → AMP [cytosol] + H+ [cytosol] + Phenyl Octanoyl CoA Phe C80CoA [cytosol] + Diphosphate [cytosol]
   Genes: k141_6_41 or k141_85_29

33. Fatty acid  CoA ligase  Phenyl nonanoate transport via vectoral Co A coupling
   ATP [cytosol] + Coenzyme A [cytosol] + H+ [periplasm] + 9 Phenylnonanoic acid [periplasm] → AMP [cytosol] + H+ [cytosol] + Phenyl nonanoyl CoA Phe C90CoA [cytosol] + Diphosphate [cytosol]
   Genes: k141_6_41 or k141_85_29

34. Acyl CoA dehydrogenase  Phenylnonanoyl CoA
   Flavin adenine dinucleotide oxidized + Phenyl nonanoyl CoA Phe C90CoA + 2 H+ ⇌ Flavin adenine dinucleotide reduced + Phenyl nona 2 enoyl CoA  (cytosol)
   Genes: k141_104_33

35. 3 hydroxyacyl CoA dehydratase  3 hydroxyphenylnonanoyl CoA
   H2O + Phenyl nona 2 enoyl CoA ⇌ 3 Hydroxyphenylnonanoyl CoA  (cytosol)
   Genes: k141_115_58

36. 3 hydroxyacyl CoA dehydrogenase  3 oxophenynonanoyl CoA
   3 Hydroxyphenylnonanoyl CoA + Nicotinamide adenine dinucleotide → 3 Oxophenylnonanoyl CoA + H+ + Nicotinamide adenine dinucleotide - reduced  (cytosol)

37. Acetyl CoA C acyltransferase  3 oxophenylnonanoyl CoA
   3 Oxophenylnonanoyl CoA + Coenzyme A → Acetyl-CoA + Phenyl Heptanoyl CoA Phe C70CoA  (cytosol)

38. 3 hydroxyacyl CoA dehydrogenase  3 oxo  4Z  decenyl CoA
   3 Hydroxy 4Z decenoyl CoA + Nicotinamide adenine dinucleotide → 3 oxo 4Z decenoyl CoA + H+ + Nicotinamide adenine dinucleotide - reduced  (cytosol)

39. Palmitoyl Coenzyme A Hydrolase
   H2O + Vaccenyl coenzyme A → Coenzyme A + H+ + Vaccenic acid  (cytosol)

40. Acetyl CoA C acyltransferase  3 oxophenylhexanoyl CoA
   3 Oxophenylhexanoyl CoA + Coenzyme A → Acetyl-CoA + 4 Phenyl butyryl CoA Phe C4CoA  (cytosol)

41. Acyl CoA dehydrogenase  Phenylbutyryl CoA
   Flavin adenine dinucleotide oxidized + 4 Phenyl butyryl CoA Phe C4CoA + 2 H+ ⇌ Flavin adenine dinucleotide reduced + 4 Phenyl but 2 enoyl CoA  (cytosol)
   Genes: k141_104_33

42. Malonyl-CoA Decarboxylase cytoplasmic, EC 4.1.1.9
   H+ + Malonyl CoA → Acetyl-CoA + CO2  (cytosol)
   Genes: k141_23_100 and k141_24_16 and k141_2_22

43. Fatty acid CoA thioesterase  pentanoate
   H2O + Pentanoyl-CoA → Coenzyme A + H+ + Pentanoate  (cytosol)

44. Fatty acid  CoA ligase  pentanoate
   ATP + Coenzyme A + Pentanoate → AMP + Diphosphate + Pentanoyl-CoA  (cytosol)
   Genes: k141_6_41

45. Fatty acid CoA thioesterase  heptanoate
   H2O + Heptanoyl-COA → Coenzyme A + H+ + Heptanoate  (cytosol)

46. Acyl-CoA synthetase (7:0)
   ATP + Coenzyme A + Heptanoate → AMP + Heptanoyl-COA + Diphosphate  (cytosol)
   Genes: k141_6_41 or k141_85_235

47. Fatty acid CoA thioesterase  nonanoate
   H2O + Nonanoyl CoA → Coenzyme A + H+ + Nonanoate  (cytosol)

48. Fatty acid  CoA ligase  nonanoic acid
   ATP + Coenzyme A + Nonanoate → AMP + Nonanoyl CoA + Diphosphate  (cytosol)
   Genes: k141_6_41

Subsystem: Fatty Acid Metabolism